AGORA2 Blautia nov ERR1022378: Propanoate metabolism
Organism: Blautia nov ERR1022378
5 reactions and 8 genes.

1. S Propane 1 2 diol dehydratase (12PPDSDH), EC 4.2.1.28
   (S)-propane-1,2-diol → H2O + Propanal  (cytosol)
   Genes: ERR1022378.contigs.RAST.CDS.3370 or ERR1022378.contigs.RAST.CDS.3371

2. Acetoacetyl Coenzyme A:Acetate Coa-Transferase (AACOAT), EC 6.2.1.16
   Acetoacetate + ATP + CoA → Acetoacetyl-CoA + AMP + Diphosphate  (cytosol)
   Genes: unknown gene and (ERR1022378.contigs.RAST.CDS.1264 or ERR1022378.contigs.RAST.CDS.2076)

3. 2-Oxobutanoate formate lyase (OBTFL), EC 2.3.1.54
   2-Oxobutanoate + CoA → Formate + Propanoyl-CoA  (cytosol)
   Genes: ERR1022378.contigs.RAST.CDS.1741 or ERR1022378.contigs.RAST.CDS.2065

4. Phosphate acetyltransferase (PTA2), EC 2.3.1.8
   phosphate + Propanoyl-CoA → CoA + Propanoyl phosphate  (cytosol)
   Genes: ERR1022378.contigs.RAST.CDS.1952

5. Propionate kinase (PPAKr), EC 2.7.2.1
   ADP + Propanoyl phosphate ⇌ ATP + Propionate  (cytosol)
   Genes: ERR1022378.contigs.RAST.CDS.1953

Genes: ERR1022378.contigs.RAST.CDS.3370, ERR1022378.contigs.RAST.CDS.3371, ERR1022378.contigs.RAST.CDS.1264, ERR1022378.contigs.RAST.CDS.2076, ERR1022378.contigs.RAST.CDS.1741, ERR1022378.contigs.RAST.CDS.2065, ERR1022378.contigs.RAST.CDS.1953, ERR1022378.contigs.RAST.CDS.1952